Gut microbiome atlas model msp_0007: Galactose metabolism
Organism: Bacteroides ovatus (metagenomic species pangenome msp_0007)
25 reactions.
The model file names no subsystems; reactions are grouped by the subsystem or pathway that their identifiers have in BiGG, VMH, KEGG or MetaCyc, so a group may be only a fragment of its pathway.

- UDP-glucose <=> UDP-galactose in the cytosol. UDPglucose 4-epimerase (EC 5.1.3.2), no gene assigned.
- UDP-galactose <=> UDP-D-galacto-1,4-furanose in the cytosol. UDP-D-galactopyranose furanomutase (EC 5.4.99.9), no gene assigned.
- UDP-glucose + D-Galactose 1-phosphate <=> UDP-galactose + Glucose-1-phosphate in the cytosol. UDPglucose:alpha-D-galactose-1-phosphate uridylyltransferase (EC 2.7.7.12), no gene assigned.
- H2O + Galactosylglycerol => Glycerol + Galactose in the cytosol. Galactosylglycerol galactohydrolase (EC 3.2.1.22), no gene assigned.
- ATP + Galactose => ADP + D-Galactose 1-phosphate in the cytosol. ATP:D-galactose 1-phosphotransferase (EC 2.7.1.6), no gene assigned.
- H2O + O2 + Galactose => H2O2 + H+ + D-Galactonate in the cytosol. D-Galactose:oxygen 6-oxidoreductase (EC 1.1.3.9), no gene assigned.
- NADH + H+ + Galactose <=> NAD + Dulcose in the cytosol. D-Galactose:NAD+ 1-oxidoreductase (EC 1.1.1.21), no gene assigned.
- H+ + Dulcose + Protein N-pros-phosphohistidine => Galactitol 1-phosphate + Protein histidine in the cytosol. Protein-N(pai)-phosphohistidine:sugar N(pai)-phosphotransferase (EC 2.7.1.69), no gene assigned.
- NADPH + H+ + Galactose <=> NADP + Dulcose in the cytosol. D-Galactose:NADP+ 1-oxidoreductase (EC 1.1.1.21), no gene assigned.
- H2O + Galactinol => Galactose + L-Inositol in the cytosol. 1-alpha-D-Galactosyl-myo-inositol galactohydrolase (EC 3.2.1.22), no gene assigned.
- Sucrose + Galactinol <=> L-Inositol + Melitose in the cytosol. 1-alpha-D-Galactosyl-myo-inositol:sucrose (EC 2.4.1.82), no gene assigned.
- H2O + Melitose => Sucrose + Galactose in the cytosol. Raffinose galactohydrolase (EC 3.2.1.22), no gene assigned.
- H2O + Sucrose => D-Glucose + D-Fructose in the cytosol. alpha-D-Glucoside glucohydrolase (EC 3.2.1.20, 3.2.1.26, 3.2.1.48), no gene assigned.
- H2O + Melitose => D-Fructose + Melibiose in the cytosol. Raffinose fructohydrolase (EC 3.2.1.26), no gene assigned.
- H2O + Melibiose => D-Glucose + Galactose in the cytosol. alpha-D-Glucoside glucohydrolase (EC 3.2.1.20, 3.2.1.22), no gene assigned.
- H2O + Epimelibiose => Galactose + D-Mannose in the cytosol. Epimelibiose galactohydrolase (EC 3.2.1.22), no gene assigned.
- H2O + Melibiitol => Galactose + Sorbitol in the cytosol. Melibiitol galactohydrolase (EC 3.2.1.22), no gene assigned.
- ATP + D-Tagatose 6-phosphate => ADP + D-Tagatose 1,6-biphosphate in the cytosol. ATP:D-tagatose-6-phosphate 1-phosphotransferase (EC 2.7.1.11, 2.7.1.144, 2.7.1.145, 2.7.1.56), no gene assigned.
- ITP + D-Tagatose 6-phosphate <=> IDP + D-Tagatose 1,6-biphosphate in the cytosol. ITP:D-Tagatose 6-phosphate 1-phosphotransferase (EC 2.7.1.11), no gene assigned.
- CTP + D-Tagatose 6-phosphate => CDP + D-Tagatose 1,6-biphosphate in the cytosol. CTP:D-Tagatose 6-phosphate 1-phosphotransferase (EC 2.7.1.11), no gene assigned.
- UTP + D-Tagatose 6-phosphate => UDP + D-Tagatose 1,6-biphosphate in the cytosol. UTP:D-Tagatose 6-phosphate 1-phosphotransferase (EC 2.7.1.11), no gene assigned.
- H2O + Stachyose => Galactose + Melitose in the cytosol. a-galactosidase (stachyose) (EC 3.2.1.22), no gene assigned.
- H2O + Stachyose => D-Fructose + Manninotriose in the cytosol. Stachyose fructohydrolase (EC 3.2.1.26), no gene assigned.
- H2O + Manninotriose => Galactose + Melibiose in the cytosol. rxn03838 (EC 3.2.1.22), no gene assigned.
- H+ + N-Acetyl-D-chondrosamine + Protein N-pros-phosphohistidine => N-Acetyl-D-galactosamine 6-phosphate + Protein histidine in the cytosol. Protein-N(pai)-phosphohistidine:N-Acetyl-D-galactosamine (EC 2.7.1.69), no gene assigned.